Path2Models BMID000000142444: Aminobenzoate degradation
Organism: Alcanivorax dieselolei (strain DSM 16502 / CGMCC 1.3690 / B-5)
8 reactions and 21 genes.
The model assigns no subsystems; reactions are grouped by the KEGG pathway of their KEGG reaction, so a group may be only a fragment of its pathway. Arrows are two-way because the pipeline did not curate directions.

1. (S)-3-Hydroxybutanoyl-CoA hydro-lyase (MNXR1863_i), EC 4.2.1.-, 4.2.1.116, 4.2.1.17, 4.2.1.55
   H2O + crotonoyl-CoA(4-) <-> (S)-3-hydroxybutanoyl-CoA(4-)  (intracellular)
   Genes: B5T_01392 or B5T_01517 or B5T_02905 or B5T_03131

2. 4-Nitrophenyl phosphate phosphohydrolase (MNXR6332_i), EC 3.1.3.1, 3.1.3.2, 3.1.3.41
   H2O + 4-nitrophenyl phosphate <-> H(+) + 4-nitrophenolate + phosphate  (intracellular)
   Genes: B5T_00783 or B5T_00784 or B5T_00787 or B5T_02956 or B5T_04153

3. Benzoyl phosphate phosphohydrolase (MNXR59251_i), EC 3.6.1.7
   H2O + Benzoyl phosphate <-> 2 H(+) + benzoate + phosphate  (intracellular)
   Genes: B5T_01877

4. Acylamide aminohydrolase (MNXR9831_i), EC 3.5.1.13, 3.5.1.4, 3.5.5.1
   H2O + benzamide <-> NH4(+) + benzoate  (intracellular)
   Genes: B5T_00414 or B5T_01053 or B5T_02177 or B5T_02458 or B5T_02561 or B5T_03893 or B5T_03983

5. 4-Hydroxybenzoate:CoA ligase (AMP-forming) (MNXR8588_i), EC 6.2.1.27
   diphosphate(3-) + AMP + 4-hydroxybenzoyl-CoA(4-) <-> CoA + 4-hydroxybenzoate + ATP  (intracellular)
   Genes: B5T_03230

6. vanillate:oxygen oxidoreductase (demethylating) (MNXR5340_i), EC 1.14.13.82
   H2O + 3,4-dihydroxybenzoate + formaldehyde + NAD(+) <-> H(+) + NADH(2-) + dioxygen + vanillate  (intracellular)
   Genes: B5T_01492 or B5T_01493 or B5T_04413

7. R07668 (MNXR60471_i), EC 2.1.1.-
   H(+) + cob(I)alamin + vanillate <-> 3,4-dihydroxybenzoate + Methylcobalamin  (intracellular)
   Genes: B5T_01492 or B5T_01493 or B5T_04413

8. RXN-2.c (MNXR22490_i), EC 2.1.1.-
   3,4-dihydroxybenzoate + 5-methyltetrahydrofolate(2-) <-> (6S)-5,6,7,8-tetrahydrofolate + vanillate  (intracellular)
   Genes: B5T_01492 or B5T_01493 or B5T_04413

Genes: B5T_01392, B5T_01517, B5T_02905, B5T_03131, B5T_00783, B5T_00784, B5T_00787, B5T_02956, B5T_04153, B5T_01492, B5T_01493, B5T_04413, B5T_01877, B5T_00414, B5T_01053, B5T_02177, B5T_02458, B5T_02561, B5T_03893, B5T_03983, B5T_03230